EMBL GEMs Bacillus fordii DSM 16014 CIP 108821: Nucleotide Salvage Pathway
Organism: Bacillus fordii DSM 16014 CIP 108821
83 reactions and 54 genes.
The model file names no subsystems; reactions are grouped by the subsystem or pathway that their identifiers have in BiGG, VMH, KEGG or MetaCyc, so a group may be only a fragment of its pathway.

1. Adenylate kinase, EC 2.7.4.3
   AMP + ATP <-> 2 ADP  (cytosol)
   Genes: WP_018708751.1

2. Adenylate cyclase, EC 4.6.1.1
   ATP -> CAMP + Diphosphate  (cytosol)
   Genes: WP_083934552.1

3. 3',5'-cyclic-nucleotide phosphodiesterase, EC 3.1.4.53
   CAMP + H2O -> AMP + H+  (cytosol)
   Genes: WP_051088646.1

4. ATP amine hydrolysis (spontaneous), EC 3.5.4.18
   ATP + H+ + H2O -> ITP + Ammonium  (cytosol)
   Genes: none (spontaneous)

5. Nucleoside-triphosphatase (ITP), EC 3.6.1.5
   H2O + ITP -> H+ + IDP + Phosphate  (cytosol)
   Genes: WP_018705184.1 or WP_018707388.1

6. Nucleoside triphosphate pyrophosphorylase (itp), EC 3.6.1.8
   H2O + ITP -> H+ + IMP + Diphosphate  (cytosol)
   Genes: WP_026319974.1

7. 5'-nucleotidase (IMP), EC 3.1.3.5
   H2O + IMP -> Inosine + Phosphate  (cytosol)
   Genes: WP_018707679.1

8. Inosine hydrolase, EC 3.2.2.8
   H2O + Inosine -> Hypoxanthine + D-Ribose  (cytosol)
   Genes: WP_018708767.1

9. Hypoxanthine dehydrogenase, EC 1.17.1.4
   H2O + Hypoxanthine + NAD+ -> H+ + NADH + Xanthine  (cytosol)
   Genes: WP_018704998.1 or WP_018708675.1 or (WP_018704999.1 and WP_018705001.1 and WP_018706682.1)

10. Purine-nucleoside phosphorylase (Xanthosine), EC 2.4.2.1
   Phosphate + Xanthosine <-> Alpha-D-Ribose 1-phosphate + Xanthine  (cytosol)
   Genes: WP_018707249.1

11. Purine-nucleoside phosphorylase (Adenosine), EC 2.4.2.1
   Adenosine + Phosphate <-> Adenine + Alpha-D-Ribose 1-phosphate  (cytosol)
   Genes: WP_018707249.1

12. Adenine deaminase, EC 3.5.4.2
   Adenine + H+ + H2O -> Hypoxanthine + Ammonium  (cytosol)
   Genes: WP_018707456.1 or WP_026320010.1 or WP_033370619.1

13. Hypoxanthine phosphoribosyltransferase (Hypoxanthine), EC 2.4.2.8
   Hypoxanthine + 5-Phospho-alpha-D-ribose 1-diphosphate -> IMP + Diphosphate  (cytosol)
   Genes: WP_018708529.1

14. Purine-nucleoside phosphorylase (Inosine), EC 2.4.2.15
   Inosine + Phosphate <-> Hypoxanthine + Alpha-D-Ribose 1-phosphate  (cytosol)
   Genes: WP_018707249.1

15. Purine-nucleoside phosphorylase (Deoxyinosine), EC 2.4.2.4
   Deoxyinosine + Phosphate <-> 2-Deoxy-D-ribose 1-phosphate + Hypoxanthine  (cytosol)
   Genes: WP_018707249.1

16. Deoxyuridine phosphorylase, EC 2.4.2.4
   Deoxyuridine + Phosphate <-> 2-Deoxy-D-ribose 1-phosphate + Uracil  (cytosol)
   Genes: WP_018706450.1

17. Purine-nucleoside phosphorylase (Deoxyadenosine), EC 2.4.2.1
   Deoxyadenosine + Phosphate <-> 2-Deoxy-D-ribose 1-phosphate + Adenine  (cytosol)
   Genes: WP_018707249.1

18. Purine-nucleoside phosphorylase (Deoxyguanosine), EC 2.4.2.4
   Deoxyguanosine + Phosphate <-> 2-Deoxy-D-ribose 1-phosphate + Guanine  (cytosol)
   Genes: WP_018707249.1

19. Thymidine phosphorylase, EC 2.4.2.4
   Phosphate + Thymidine <-> 2-Deoxy-D-ribose 1-phosphate + Thymine  (cytosol)
   Genes: WP_018706450.1

20. Guanine deaminase, EC 3.5.4.3
   Guanine + H+ + H2O -> Ammonium + Xanthine  (cytosol)
   Genes: WP_018708115.1

21. Xanthine dehydrogenase, EC 1.17.1.4
   H2O + NAD+ + Xanthine -> H+ + NADH + Urate  (cytosol)
   Genes: WP_018704998.1 or WP_018708675.1 or (WP_018704999.1 and WP_018705001.1 and WP_018706682.1)

22. Xanthine phosphoribosyltransferase, EC 2.4.2.8
   5-Phospho-alpha-D-ribose 1-diphosphate + Xanthine -> Diphosphate + Xanthosine 5'-phosphate  (cytosol)
   Genes: WP_018705977.1 or WP_018708550.1

23. 5'-nucleotidase (XMP), EC 3.1.3.5
   H2O + Xanthosine 5'-phosphate -> Phosphate + Xanthosine  (cytosol)
   Genes: WP_018707515.1 or WP_018707679.1

24. Xanthosine hydrolase, EC 3.2.2.1
   H2O + Xanthosine -> D-Ribose + Xanthine  (cytosol)
   Genes: WP_018708767.1

25. Guanine phosphoribosyltransferase, EC 2.4.2.8
   Guanine + 5-Phospho-alpha-D-ribose 1-diphosphate -> GMP + Diphosphate  (cytosol)
   Genes: WP_018708529.1 or WP_018708550.1

26. Guanylate kinase (GMP:ATP), EC 2.7.4.8
   ATP + GMP <-> ADP + GDP  (cytosol)
   Genes: WP_018705193.1

27. 5'-nucleotidase (GMP), EC 3.1.3.5
   GMP + H2O -> Guanosine + Phosphate  (cytosol)
   Genes: WP_018707515.1 or WP_018707679.1

28. Purine-nucleoside phosphorylase (Guanosine), EC 2.4.2.15
   Guanosine + Phosphate <-> Guanine + Alpha-D-Ribose 1-phosphate  (cytosol)
   Genes: WP_018707249.1

29. Pyrimidine-nucleoside phosphorylase (uracil), EC 2.4.2.3
   Phosphate + Uridine <-> Alpha-D-Ribose 1-phosphate + Uracil  (cytosol)
   Genes: WP_018706450.1

30. Uracil phosphoribosyltransferase, EC 2.4.2.9
   5-Phospho-alpha-D-ribose 1-diphosphate + Uracil -> Diphosphate + UMP  (cytosol)
   Genes: WP_018708428.1 or WP_083934505.1

31. 5'-nucleotidase (UMP), EC 3.1.3.5
   H2O + UMP -> Phosphate + Uridine  (cytosol)
   Genes: WP_018706070.1 or WP_018707515.1 or WP_018707679.1 or WP_018707988.1

32. UMP kinase, EC 2.7.4.4
   ATP + UMP <-> ADP + UDP  (cytosol)
   Genes: WP_018705115.1 or WP_018707148.1

33. Adenine phosphoribosyltransferase, EC 2.4.2.8
   Adenine + 5-Phospho-alpha-D-ribose 1-diphosphate -> AMP + Diphosphate  (cytosol)
   Genes: WP_018705738.1 or WP_018708550.1

34. Cytosine deaminase, EC 3.5.4.1
   Cytosine + H+ + H2O -> Ammonium + Uracil  (cytosol)
   Genes: WP_018707825.1 or WP_026319928.1

35. Cytidylate kinase (CMP), EC 2.7.4.25
   ATP + CMP <-> ADP + CDP  (cytosol)
   Genes: WP_018707148.1

36. Nucleoside-diphosphate kinase (ATP:CDP), EC 2.7.4.6
   ATP + CDP <-> ADP + CTP  (cytosol)
   Genes: WP_018707163.1

37. Nucleoside-triphosphatase (CTP), EC 3.6.1.5
   CTP + H2O -> CDP + H+ + Phosphate  (cytosol)
   Genes: WP_018705184.1

38. Ribonucleoside-diphosphate reductase (CDP), EC 1.17.4.1
   CDP + Reduced thioredoxin -> DCDP + H2O + Oxidized thioredoxin  (cytosol)
   Genes: WP_018705952.1 or (WP_018707264.1 and WP_018707266.1)

39. Cytidylate kinase (dCMP), EC 2.7.4.25
   ATP + DCMP <-> ADP + DCDP  (cytosol)
   Genes: WP_018707148.1

40. Nucleoside-diphosphate kinase (ATP:dCDP), EC 2.7.4.6
   ATP + DCDP <-> ADP + DCTP  (cytosol)
   Genes: WP_018707163.1

41. Nucleoside triphosphate pyrophosphorylase (dctp), EC 3.6.1.65
   DCTP + H2O -> DCMP + H+ + Diphosphate  (cytosol)
   Genes: WP_018707473.1 or WP_018707658.1 or WP_026319974.1

42. 5'-nucleotidase (dCMP), EC 3.1.3.89
   DCMP + H2O -> Deoxycytidine + Phosphate  (cytosol)
   Genes: WP_018707515.1 or WP_026319752.1

43. Deoxycytidine deaminase, EC 3.5.4.5
   Deoxycytidine + H+ + H2O -> Deoxyuridine + Ammonium  (cytosol)
   Genes: WP_018705895.1

44. Deoxyuridine kinase (ATP:Deoxyuridine), EC 2.7.1.21
   ATP + Deoxyuridine -> ADP + DUMP + H+  (cytosol)
   Genes: WP_018708416.1

45. 5'-nucleotidase (dUMP), EC 3.1.3.89
   DUMP + H2O -> Deoxyuridine + Phosphate  (cytosol)
   Genes: WP_018706070.1 or WP_018707515.1 or WP_018707988.1 or WP_026319752.1

46. Thymidylate synthase, EC 2.1.1.45
   DUMP + 5,10-Methylenetetrahydrofolate -> 7,8-Dihydrofolate + DTMP  (cytosol)
   Genes: WP_018707220.1

47. DTMP kinase, EC 2.7.4.9
   ATP + DTMP <-> ADP + DTDP  (cytosol)
   Genes: WP_018708572.1

48. Nucleoside-diphosphate kinase (ATP:dTDP), EC 2.7.4.6
   ATP + DTDP <-> ADP + DTTP  (cytosol)
   Genes: WP_018707163.1

49. Nucleoside triphosphate pyrophosphorylase (dttp), EC 3.6.1.19
   DTTP + H2O -> DTMP + H+ + Diphosphate  (cytosol)
   Genes: WP_018707658.1 or WP_026319974.1

50. 5'-nucleotidase (dTMP), EC 3.1.3.89
   DTMP + H2O -> Phosphate + Thymidine  (cytosol)
   Genes: WP_018706070.1 or WP_018707515.1 or WP_018707988.1 or WP_026319752.1

51. Thymidine kinase (ATP:thymidine), EC 2.7.1.21
   ATP + Thymidine -> ADP + DTMP + H+  (cytosol)
   Genes: WP_018708416.1

52. Uridylate kinase (dUMP), EC 2.7.4.9
   ATP + DUMP <-> ADP + DUDP  (cytosol)
   Genes: WP_018705115.1 or WP_018707148.1 or WP_018708572.1

53. Nucleoside-diphosphate kinase (ATP:dUDP), EC 2.7.4.6
   ATP + DUDP <-> ADP + DUTP  (cytosol)
   Genes: WP_018707163.1

54. DUTP diphosphatase, EC 3.6.1.23
   DUTP + H2O -> DUMP + H+ + Diphosphate  (cytosol)
   Genes: WP_018707658.1

55. Nucleoside triphosphate pyrophosphorylase (ctp), EC 3.6.1.8
   CTP + H2O -> CMP + H+ + Diphosphate  (cytosol)
   Genes: WP_018707473.1 or WP_026319974.1

56. Diguanylate cyclase
   2 GTP -> 2 Diphosphate + Cyclic diguanosine monophosphate  (cytosol)
   Genes: WP_018705987.1 or WP_018706598.1 or WP_018706840.1 or WP_018707112.1 or WP_018708389.1 or WP_018708912.1 or WP_018709113.1

57. GTP amine hydrolysis (spontaneous)
   GTP + H+ + H2O -> Ammonium + XTP  (cytosol)
   Genes: none (spontaneous)

58. Nucleoside triphosphate pyrophosphorylase (xtp), EC 3.6.1.66
   H2O + XTP -> H+ + Diphosphate + Xanthosine 5'-phosphate  (cytosol)
   Genes: WP_018708140.1

59. Linear diguanylate phosphodiesterase
   H2O + 5-Phosphoguanylyl(3->5)guanosine -> 2 GMP + H+  (cytosol)

60. Nucleoside-diphosphate kinase (ATP:GDP), EC 2.7.4.6
   ATP + GDP <-> ADP + GTP  (cytosol)
   Genes: WP_018707163.1

61. Nucleoside-diphosphate kinase (ATP:UDP), EC 2.7.4.6
   ATP + UDP <-> ADP + UTP  (cytosol)
   Genes: WP_018707163.1

62. Nucleoside triphosphate pyrophosphorylase (utp), EC 3.6.1.8
   H2O + UTP -> H+ + Diphosphate + UMP  (cytosol)
   Genes: WP_026319974.1

63. Nicotinate-nucleotide adenylyltransferase, EC 2.7.7.18
   ATP + H+ + Nicotinate D-ribonucleotide <-> Deamino-NAD+ + Diphosphate  (cytosol)
   Genes: WP_018705858.1

64. 5'-nucleotidase (CMP), EC 3.1.3.91
   CMP + H2O -> Cytidine + Phosphate  (cytosol)
   Genes: WP_018707515.1 or WP_018707679.1

65. Cytidine deaminase, EC 3.5.4.5
   Cytidine + H+ + H2O -> Ammonium + Uridine  (cytosol)
   Genes: WP_018705895.1

66. 5'-nucleotidase (AMP), EC 3.1.3.5
   AMP + H2O -> Adenosine + Phosphate  (cytosol)
   Genes: WP_018707515.1 or WP_018707679.1

67. Nucleoside-triphosphatase (GTP), EC 3.6.5.6
   GTP + H2O -> GDP + H+ + Phosphate  (cytosol)
   Genes: WP_018705184.1

68. Nucleoside triphosphate pyrophosphorylase (gtp), EC 3.6.1.8
   GTP + H2O -> GMP + H+ + Diphosphate  (cytosol)
   Genes: WP_018707473.1 or WP_026319974.1

69. Nucleoside triphosphate pyrophosphorylase (atp), EC 3.6.1.8
   ATP + H2O -> AMP + H+ + Diphosphate  (cytosol)
   Genes: WP_026319974.1

70. Ribonucleoside-diphosphate reductase (ADP), EC 1.17.4.1
   ADP + Reduced thioredoxin -> DADP + H2O + Oxidized thioredoxin  (cytosol)
   Genes: WP_018705952.1 or (WP_018707264.1 and WP_018707266.1)

71. Deoxyadenylate kinase, EC 2.7.4.3
   ATP + DAMP <-> ADP + DADP  (cytosol)
   Genes: WP_018707179.1 or WP_018708751.1

72. Nucleoside-diphosphate kinase (ATP:dADP), EC 2.7.4.6
   ATP + DADP <-> ADP + DATP  (cytosol)
   Genes: WP_018707163.1

73. DATP amine hydrolysis (spontaneous)
   DATP + H+ + H2O -> DITP + Ammonium  (cytosol)
   Genes: none (spontaneous)

74. Nucleoside triphosphate pyrophosphorylase (ditp), EC 3.6.1.66
   DITP + H2O -> DIMP + H+ + Diphosphate  (cytosol)
   Genes: WP_018708140.1 or WP_026319974.1

75. 5'-nucleotidase (dIMP)
   DIMP + H2O -> Deoxyinosine + Phosphate  (cytosol)
   Genes: WP_026319752.1

76. Nucleoside triphosphate pyrophosphorylase (datp), EC 3.6.1.19
   DATP + H2O -> DAMP + H+ + Diphosphate  (cytosol)
   Genes: WP_026319974.1

77. 5'-nucleotidase (dAMP), EC 3.1.3.89
   DAMP + H2O -> Deoxyadenosine + Phosphate  (cytosol)
   Genes: WP_018707515.1 or WP_026319752.1

78. Ribonucleoside-diphosphate reductase (GDP), EC 1.17.4.1
   GDP + Reduced thioredoxin -> DGDP + H2O + Oxidized thioredoxin  (cytosol)
   Genes: WP_018705952.1 or (WP_018707264.1 and WP_018707266.1)

79. Deoxyguanylate kinase (dGMP:ATP), EC 2.7.4.8
   ATP + DGMP <-> ADP + DGDP  (cytosol)
   Genes: WP_018705193.1

80. Nucleoside-diphosphate kinase (ATP:dGDP), EC 2.7.4.6
   ATP + DGDP <-> ADP + DGTP  (cytosol)
   Genes: WP_018707163.1

81. Nucleoside triphosphate pyrophosphorylase (dgtp), EC 3.6.1.19
   DGTP + H2O -> DGMP + H+ + Diphosphate  (cytosol)
   Genes: WP_018707473.1 or WP_026319974.1

82. 5'-nucleotidase (dGMP), EC 3.1.3.89
   DGMP + H2O -> Deoxyguanosine + Phosphate  (cytosol)
   Genes: WP_018707515.1 or WP_026319752.1

83. Ribonucleoside-diphosphate reductase (UDP), EC 1.17.4.1
   Reduced thioredoxin + UDP -> DUDP + H2O + Oxidized thioredoxin  (cytosol)
   Genes: WP_018705952.1 or (WP_018707264.1 and WP_018707266.1)